Lactobacillus amylolyticus strain L6 (Tjmoutinho/Lactobacillus): Thiamine metabolism
Organism: Lactobacillus amylolyticus
6 reactions and 5 genes.
The model file names no subsystems; reactions are grouped by the subsystem or pathway that their identifiers have in BiGG, VMH, KEGG or MetaCyc, so a group may be only a fragment of its pathway.

- ATP + Thiamin <=> AMP + TPP + H+ in the cytosol. ATP:thiamine diphosphotransferase (EC 2.7.6.2), encoded by 83683_._3_._peg_._523.
- ATP + H+ + Thiamine phosphate <=> ADP + TPP in the cytosol. ATP:thiamin-phosphate phosphotransferase (EC 2.7.4.16), encoded by 83683_._3_._peg_._673.
- H2O + Thiamin => H+ + Toxopyrimidine + 4-Methyl-5--2-hydroxyethyl-thiazole in the cytosol. Thiamin hydrolase (EC 3.5.99.2), encoded by 83683_._3_._peg_._1423.
- ATP + Toxopyrimidine <=> ADP + H+ + 4-Amino-5-phosphomethyl-2-methylpyrimidine in the cytosol. ATP:4-amino-5-hydroxymethyl-2-methylpyrimidine 5-phosphotransferase (EC 2.7.1.49), encoded by 83683_._3_._peg_._1352.
- ATP + H+ + 4-Amino-5-phosphomethyl-2-methylpyrimidine <=> ADP + 4-Amino-2-methyl-5-diphosphomethylpyrimidine in the cytosol. ATP:4-amino-2-methyl-5-phosphomethylpyrimidine phosphotransferase (EC 2.7.4.7), encoded by 83683_._3_._peg_._1352.
- Pyruvate + H+ + Glyceraldehyde3-phosphate => CO2 + 1-deoxy-D-xylulose5-phosphate in the cytosol. 1-Deoxy-D-xylulose-5-phosphate pyruvate-lyase (carboxylating) (EC 2.2.1.7), encoded by 83683_._3_._peg_._1591.

Genes: 83683_._3_._peg_._1352, 83683_._3_._peg_._523, 83683_._3_._peg_._1423, 83683_._3_._peg_._1591, 83683_._3_._peg_._673